Lactobacillus plantarum strain ATCC 8014 (Tjmoutinho/Lactobacillus): Glycerophospholipid metabolism
Organism: Lactiplantibacillus plantarum
10 reactions and 10 genes.
The model file names no subsystems; reactions are grouped by the subsystem or pathway that their identifiers have in BiGG, VMH, KEGG or MetaCyc, so a group may be only a fragment of its pathway.

reaction | equation | compartment | EC | gene rule | PMID
sn-Glycero-3-phosphocholine glycerophosphohydrolase | H2O + Glycerophosphocholine -> H+ + Glycerol-3-phosphate + Choline | cytosol | 3.1.4.2, 3.1.4.46 | 1590_._619_._peg_._1189 or 1590_._619_._peg_._1396 or 1590_._619_._peg_._2199 | -
sn-Glycerol-3-phosphate:oxygen 2-oxidoreductase | O2 + Glycerol-3-phosphate -> H2O2 + Glycerone-phosphate | cytosol | 1.1.3.21 | 1590_._619_._peg_._344 | -
sn-Glycerol-3-phosphate:NADP+ 2-oxidoreductase | NADP + Glycerol-3-phosphate <-> NADPH + H+ + Glycerone-phosphate | cytosol | 1.1.1.94 | 1590_._619_._peg_._660 or 1590_._619_._peg_._660 | -
sn-Glycerol-3-phosphate:NAD+ 2-oxidoreductase | NAD + Glycerol-3-phosphate <-> NADH + H+ + Glycerone-phosphate | cytosol | 1.1.1.8, 1.1.1.94 | 1590_._619_._peg_._660 or 1590_._619_._peg_._660 | -
Acyl-CoA:glycerone-phosphate O-acyltransferase | Glycerone-phosphate + Acyl-CoA <-> CoA + Acylglycerone phosphate | cytosol | 2.3.1.42 | 1590_._619_._peg_._2163 | -
sn-Glycero-3-phosphoethanolamine glycerophosphohydrolase | H2O + Glycerophosphoethanolamine <-> H+ + Glycerol-3-phosphate + Aminoethanol | cytosol | 3.1.4.2, 3.1.4.46 | 1590_._619_._peg_._1189 or 1590_._619_._peg_._1396 or 1590_._619_._peg_._2199 | -
CTP:sn-glycerol-3-phosphate cytidylyltransferase | CTP + Glycerol-3-phosphate <-> PPi + CDPglycerol | cytosol | 2.7.7.39 | 1590_._619_._peg_._1120 | -
ethanolamine ammonia-lyase (acetaldehyde-forming) | Aminoethanol <-> NH3 + Acetaldehyde | cytosol | 4.3.1.7 | 1590_._619_._peg_._2793 | -
ATP:choline phosphotransferase | ATP + Choline <-> ADP + H+ + Phosphocholine | cytosol | 2.7.1.32 | 1590_._619_._peg_._1535 | -
CTP:ethanolamine-phosphate cytidylyltransferase | CTP + Phosphoethanolamine <-> PPi + CDPethanolamine | cytosol | 2.7.7.14 | 1590_._619_._peg_._1355 | -

Genes: 1590_._619_._peg_._2793, 1590_._619_._peg_._344, 1590_._619_._peg_._660, 1590_._619_._peg_._1189, 1590_._619_._peg_._1396, 1590_._619_._peg_._2199, 1590_._619_._peg_._1355, 1590_._619_._peg_._1535, 1590_._619_._peg_._2163, 1590_._619_._peg_._1120